# Oxidative phosphorylation - Yersinia pestis Antiqua (biovar Antiqua)
KEGG pathway ypa00190
Organism: Yersinia pestis Antiqua (biovar Antiqua) (Prokaryotes > Bacteria > Enterobacteria > Yersinia)
The steps and any description are KEGG's general ones. This genome's genes are matched to them by orthology.
Class: Metabolism > Energy metabolism

[Reactions]
* Succinate + Quinone => Fumarate + Hydroquinone. Quinone + Succinate <=> Hydroquinone + Fumarate (R02164, EC 1.3.5.1). Catalysed by succinate dehydrogenase flavoprotein subunit: YPA_0589; succinate dehydrogenase iron-sulfur subunit: YPA_0590; succinate dehydrogenase cytochrome b subunit: YPA_0587; succinate dehydrogenase membrane anchor subunit: YPA_0588; succinate dehydrogenase flavoprotein subunit: YPA_3923; succinate dehydrogenase iron-sulfur subunit: YPA_3924; succinate dehydrogenase subunit C: YPA_3925; succinate dehydrogenase subunit D: YPA_3926.
* Ubiquinone + NADH + H+ => Ubiquinol + NAD+. Ubiquinone + NADH + H+ + 4 H+ <=> Ubiquinol + NAD+ + 4 H+ (R11945, EC 7.1.1.2). Catalysed by NADH-quinone oxidoreductase subunit A: YPA_2047; NADH-quinone oxidoreductase subunit B: YPA_2046; NADH-quinone oxidoreductase subunit E: YPA_2044; NADH-quinone oxidoreductase subunit F: YPA_2043; NADH-quinone oxidoreductase subunit G: YPA_2042; NADH-quinone oxidoreductase subunit H: YPA_2041; NADH-quinone oxidoreductase subunit I: YPA_2040; NADH-quinone oxidoreductase subunit J: YPA_2039; NADH-quinone oxidoreductase subunit K: YPA_2038; NADH-quinone oxidoreductase subunit L: YPA_2037; NADH-quinone oxidoreductase subunit M: YPA_2036; NADH-quinone oxidoreductase subunit N: YPA_2035; NADH-quinone oxidoreductase subunit C/D: YPA_2045.

[Other genes on the map]
* YPA_1905: NADH dehydrogenase [K03885; EC 1.6.5.9]
* YPA_2662: protoheme IX farnesyltransferase [K02257; EC 2.5.1.141]
* YPA_2661: cytochrome O ubiquinol oxidase subunit CyoD [K02300]
* YPA_2660: cytochrome O ubiquinol oxidase subunit III [K02299]
* YPA_2659: cytochrome O ubiquinol oxidase subunit I [K02298; EC 7.1.1.3]
* YPA_2658: cytochrome O ubiquinol oxidase subunit II [K02297; EC 7.1.1.3]
* YPA_0595: cytochrome D ubiquinol oxidase subunit I [K00425; EC 7.1.1.7]
* YPA_0596: cytochrome D ubiquinol oxidase subunit II [K00426; EC 7.1.1.7]
* YPA_4168: ATP synthase alpha subunit protein [K02111; EC 7.1.2.2, 7.2.2.1]
* YPA_4166: ATP synthase beta subunit protein [K02112; EC 7.1.2.2, 7.2.2.1]
* YPA_4167: ATP synthase gamma subunit protein [K02115]
* YPA_4169: ATP synthase delta subunit protein [K02113]
* YPA_4165: ATP synthase epsilon subunit protein [K02114]
* YPA_4172: ATP synthase subunit B protein [K02108]
* YPA_4170: ATP synthase subunit B protein [K02109]
* YPA_4171: ATP synthase subunit C protein [K02110]
* YPA_0071: inorganic pyrophosphatase [K01507; EC 3.6.1.1]
* YPA_2273: polyphosphate kinase [K00937; EC 2.7.4.1]

[Modules complete in this genome]
* Fumarate reductase, prokaryotes (M00150)
* NADH:quinone oxidoreductase, prokaryotes (M00144)
* Succinate dehydrogenase, prokaryotes (M00149)
* Cytochrome o ubiquinol oxidase (M00417)
* F-type ATPase, prokaryotes and chloroplasts (M00157)
